SRR9274647.asm1 (Gibbons-Lab/2021_microbiome_course_data): Starch and sucrose metabolism
Organism: an organism or community that the file does not name
13 reactions and 13 genes.
The model file names no subsystems; reactions are grouped by the subsystem or pathway that their identifiers have in BiGG, VMH, KEGG or MetaCyc, so a group may be only a fragment of its pathway.

1. Beta-glucosidase (BGLA), EC 3.2.1.21, 3.2.1.74
   Cellobiose + H2O ⇌ 2 D-Glucose  (cytosol)
   Genes: k141_26_14 or k141_26_8
   KEGG R00306, R06104; MetaNetX MNXR96241

2. Maltose 6  phosphate glucosidase (MAL6PG), EC 3.2.1.122
   H2O + Maltose 6'-phosphate ⇌ D-Glucose 6-phosphate + D-Glucose  (cytosol)
   Rhea 20421, 20422; KEGG R00838, R06115; MetaNetX MNXR101336

3. Beta-glucoside kinase (BGLK)
   ATP + Cellobiose + H2O → ADP + D-Glucose 6-phosphate + D-Glucose + H+  (cytosol)
   Genes: k141_28_255
   MetaNetX MNXR96243

4. FFSD_2
   H2O + Sucrose 6-phosphate → Beta-D-fructose + D-Glucose 6-phosphate  (cytosol)
   Genes: k141_19_263

5. RXN-12960 (MAK)
   ATP + Maltose ⇌ ADP + H+ + Alpha-maltose 1-phosphate  (cytosol)
   Genes: k141_8_10

6. Maltosyltransferase  4 units specific (MALTT)
   2 Alpha-maltose 1-phosphate → Glycogen 4 units linear glucan + 2 Phosphate  (cytosol)
   Genes: k141_17_54

7. 1 4 alpha glucan branching enzyme  glyg4n   bglyg4n (GLBRAN3)
   Glycogen 4 units linear glucan → Branching glycogen 4 units  (cytosol)
   Genes: k141_20_13

8. Glycogen phosphorylase  4 units (GLCP4)
   Branching glycogen 4 units + 4 Phosphate → 4 D-Glucose 1-phosphate  (cytosol)
   Genes: k141_5_126

9. Glycogen debranching enzyme  bglyg4n   glyg4n (GLDBRAN3)
   Branching glycogen 4 units → Glycogen 4 units linear glucan  (cytosol)
   Genes: k141_20_30

10. Glycogen phosphorylase  4 units (GLCP3)
   Glycogen 4 units linear glucan + 4 Phosphate → 4 D-Glucose 1-phosphate  (cytosol)
   Genes: k141_5_126

11. Isoamylase (ISOAML)
   Branching glycogen 4 units + H2O → Maltotetraose  (cytosol)
   Genes: k141_20_30

12. Alpha glucosidase (MALT), EC 3.2.1.20
   H2O + Maltose → 2 D-Glucose  (cytosol)
   Genes: k141_22_3 or k141_22_38 or k141_28_239
   KEGG R00028; MetaNetX MNXR101350

13. MNXR86162 (PEPA)
   Maltose + Phosphate → H2O + Maltose 6'-phosphate  (cytosol)
   Genes: k141_5_103